NGO_556_polished (aimeepotter/Gc_GENRE_2022): Lipopolysaccharide Biosynthesis / Recycling
Organism: an organism or community that the file does not name
23 reactions and 23 genes.
The model file names no subsystems; reactions are grouped by the subsystem or pathway that their identifiers have in BiGG, VMH, KEGG or MetaCyc, so a group may be only a fragment of its pathway.

1. Glucosyltransferase I (LPS core synthesis) (GLCTR1)
   PEA-glcNAc-heptosyl-heptosyl-kdo2-lipidA + UDPglucose -> H + inner-core-oligosaccharide-lipid-A + UDP  (default)
   Genes: NGO1353

2. Galactosyltransferase I (LPS core synthesis) (GALT1)
   inner-core-oligosaccharide-lipid-A + UDPgalactose -> galactosyl-inner-core-oligosaccharide-lipid-A, also mature lps, immunotype 8 + H + UDP  (default)
   Genes: NGO2159

3. 3-deoxy -D-manno-octulosonic -acid 8-phosphate synthase (KDOPS), EC 2.5.1.55
   D-Arabinose-5-phosphate + H2O + Phosphoenolpyruvate -> 3-Deoxy-D-manno-octulosonate-8-phosphate + Phosphate  (default)
   Genes: NGO0619

4. 3-deoxy-manno-octulosonate-8-phosphatase (KDOPP), EC 3.1.3.45
   H2O + 3-Deoxy-D-manno-octulosonate-8-phosphate -> 3-Deoxy-D-manno-2-octulosonate + Phosphate  (default)
   Genes: NGO1608

5. 3-deoxy-manno-octulosonate cytidylyltransferase (KDOCT2), EC 2.7.7.38
   CTP + 3-Deoxy-D-manno-2-octulosonate -> CMP-3-deoxy-D-manno-octulosonate + Diphosphate  (default)
   Genes: NGO0245

6. 3-deoxy-D-manno-octulosonic acid transferase (MOAT), EC 2.4.99.12
   CMP-3-deoxy-D-manno-octulosonate + Lipid-A -> CMP + H + KDO-lipid-IV-A  (default)
   Genes: NGO1915

7. 3-deoxy-D-manno-octulosonic acid transferase (MOAT2), EC 2.4.99.13
   CMP-3-deoxy-D-manno-octulosonate + KDO-lipid-IV-A -> CMP + H + KDO-2-lipid-IV-A  (default)
   Genes: NGO1915

8. Endotoxin Synthesis (lauroyl transferase) (EDTXS1), EC 2.3.1.241
   Dodecanoyl-ACP-n-C120ACP + KDO-2-lipid-IV-A -> acyl-carrier-protein + KDO-2-lipid-IV-A-with-laurate  (default)
   Genes: NGO0105 and NGO0154 and NGO1762

9. UDP-N-acetylglucosamine acyltransferase (UAGAAT), EC 2.3.1.129
   R-3-Hydroxydodecanoyl-acyl-carrier-protein + UDP-N-acetyl-D-glucosamine <-> acyl-carrier-protein + UDP-3-O-3-hydroxydodecanoyl-N-acetylglucosamine  (default)
   Genes: NGO1806 and NGO1762

10. UDP-3-O-acetylglucosamine deacetylase (UHGADA), EC 3.5.1.108
   H2O + UDP-3-O-3-hydroxydodecanoyl-N-acetylglucosamine -> Acetate + UDP-3-O-3-hydroxydodecanoyl-D-glucosamine  (default)
   Genes: NGO2065

11. UDP-3-O-(3-hydroxymyristoyl)glucosamine acyltransferase (U23GAAT), EC 2.3.1.191
   R-3-Hydroxytetradecanoyl-acyl-carrier-protein + UDP-3-O-3-hydroxydodecanoyl-D-glucosamine -> acyl-carrier-protein + H + UDP-2-3-hydroxydodecanoyl-3-hydroxytetradecanoyl-glucosamine  (default)
   Genes: NGO1803

12. Lipid A disaccaride synthase (LPADSS), EC 2.4.1.182
   2-3-hydroxydodecanoyl-3-hydroxytetradecanoyl-beta-D-glucosaminyl-1-phosphate + UDP-2-3-hydroxydodecanoyl-3-hydroxytetradecanoyl-glucosamine -> H + Lipid-A-Disaccharide + UDP  (default)
   Genes: NGO1782

13. Tetraacyldisaccharide 4'kinase (TDSK), EC 2.7.1.130
   ATP + Lipid-A-Disaccharide -> ADP + H + Lipid-A  (default)
   Genes: NGO0242

14. UDP-sugar hydrolase (USHD), EC 3.6.1.54
   H2O + UDP-2-3-hydroxydodecanoyl-3-hydroxytetradecanoyl-glucosamine -> 2 H + 2-3-hydroxydodecanoyl-3-hydroxytetradecanoyl-beta-D-glucosaminyl-1-phosphate + UMP  (default)
   Genes: NGO1448

15. Endotoxin Synthesis (myristoyl transferase) (EDTXS2), EC 2.3.1.243
   Dodecanoyl-ACP-n-C120ACP + KDO-2-lipid-IV-A-with-laurate -> acyl-carrier-protein + KDO-2-lipid-A  (default)
   Genes: NGO2165 and NGO1762

16. Heptosyltransferase I (LPS core synthesis) (HEPT1), EC 2.4
   ADP-L-glycero-D-manno-heptose + KDO-2-lipid-A -> ADP + H + heptosyl-kdo2-lipidA  (default)
   Genes: NGO1934

17. Heptosyltransferase II (LPS core synthesis) (HEPT2), EC 2
   ADP-L-glycero-D-manno-heptose + heptosyl-kdo2-lipidA -> ADP + H + heptosyl-heptosyl-kdo2-lipidA  (default)
   Genes: NGO0987

18. Lipid A transport via ABC system (periplasm) (LIPAabcpp)
   ATP + H2O + KDO-2-lipid-A -> ADP + H + KDO-2-lipid-A + Phosphate  (default)
   Genes: Orphan

19. Sedoheptulose 7-phosphate isomerase (S7PI), EC 5.3.1.28
   Sedoheptulose-7-phosphate -> D-Glycero-D-manno-heptose-7-phosphate  (default)
   Genes: NGO1986

20. D-glycero-D-manno-heptose 7-phosphate kinase (GMHEPK)
   ATP + D-Glycero-D-manno-heptose-7-phosphate -> ADP + D-Glycero-D-manno-heptose-1-7-bisphosphate + H  (default)
   Genes: NGO2000

21. D-glycero-D-manno-heptose 1,7-bisphosphate phosphatase (GMHEPPA)
   D-Glycero-D-manno-heptose-1-7-bisphosphate + H2O -> D-Glycero-D-manno-heptose-1-phosphate + Phosphate  (default)
   Genes: NGO2070

22. D-glycero-D-manno-hepose 1-phosphate adenyltransferase (GMHEPAT), EC 2.7.7.70
   ATP + D-Glycero-D-manno-heptose-1-phosphate + H -> ADP-D-glycero-D-manno-heptose + Diphosphate  (default)
   Genes: NGO2000

23. ADP-D-glycero-D-manno-heptose epimerase (AGMHE), EC 5.1.3.20
   ADP-D-glycero-D-manno-heptose + 1e-07 Nicotinamide-adenine-dinucleotide -> ADP-L-glycero-D-manno-heptose  (default)
   Genes: NGO0403

Genes: NGO0403, NGO0105, NGO0154, NGO1762, NGO2165, NGO2159, NGO1353, NGO2000, NGO2070, NGO1934, NGO0987, NGO0245, NGO1608, NGO0619, Orphan, NGO1782, NGO1915, NGO1986, NGO0242, NGO1803, NGO1806, NGO2065, NGO1448